Alanine, aspartate and glutamate metabolism in an organism or community that the file does not name
Subsystem of bin14.mdl (vicru93/Community-scale-metabolic-modelling-in-AD), a genome-scale metabolic model of an organism or community that the file does not name. It holds 13 reactions and 40 genes.
The model file names no subsystems; reactions are grouped by the subsystem or pathway that their identifiers have in BiGG, VMH, KEGG or MetaCyc, so a group may be only a fragment of its pathway.

- H2O + 2 ATP + CO2 + NH3 => 2 ADP + Phosphate + 3 H+ + Carbamoylphosphate in the cytosol. Carbon-dioxide:ammonia ligase (ADP-forming,carbamate-phosphorylating) (EC 6.3.4.16), encoded by Caproiciproducens_faecalis.CDS.348 and Caproiciproducens_faecalis.CDS.348_mRNA. Rhea 10627; KEGG R00149; MetaNetX MNXR96884.
- NADH + NH3 + Pyruvate + H+ => H2O + NAD + L-Alanine in the cytosol. L-Alanine:NAD+ oxidoreductase (deaminating) (EC 1.4.1.1), no gene assigned. Rhea 18408; KEGG R00396; MetaNetX MNXR95687.
- H2O + ATP + L-Aspartate + L-Glutamine => PPi + AMP + L-Glutamate + 2 H+ + L-Asparagine in the cytosol. L-aspartate:L-glutamine amido-ligase (AMP-forming) (EC 6.3.5.4), encoded by (Caproiciproducens_faecalis.CDS.3056 and Caproiciproducens_faecalis.CDS.3056_mRNA) or Caproiciproducens_faecalis.CDS.765. Rhea 12229, 12231; KEGG R00578; MetaNetX MNXR96059.
- L-Glutamine + D-fructose-6-phosphate <=> L-Glutamate + D-Glucosamine phosphate in the cytosol. L-glutamine:D-fructose-6-phosphate isomerase (deaminating) (EC 2.6.1.16), encoded by Caproiciproducens_faecalis.CDS.1371_mRNA and Caproiciproducens_faecalis.CDS.835_mRNA and Caproiciproducens_faecalis.CDS.1371 and Caproiciproducens_faecalis.CDS.835. Rhea 13238, 13240; KEGG R00768; MetaNetX MNXR138476.
- ATP + NH3 + L-Glutamate => ADP + Phosphate + L-Glutamine + H+ in the cytosol. L-Glutamate:ammonia ligase (ADP-forming) (EC 6.3.1.2), encoded by (Caproiciproducens_faecalis.CDS.2918 and Caproiciproducens_faecalis.CDS.2918_mRNA) or (Caproiciproducens_faecalis.CDS.3478_mRNA and Caproiciproducens_faecalis.CDS.3478). Rhea 16172; KEGG R00253; MetaNetX MNXR100024.
- H2O + L-Glutamine => NH3 + L-Glutamate in the cytosol. L-Glutamine amidohydrolase (EC 3.5.1.2, 3.5.1.38, 6.3.5.5, 6.3.5.4), encoded by Caproiciproducens_faecalis.CDS.3482_mRNA and Caproiciproducens_faecalis.CDS.3483_mRNA and Caproiciproducens_faecalis.CDS.3483 and Caproiciproducens_faecalis.CDS.3482. Rhea 15890, 15892; KEGG R00256; MetaNetX MNXR100030.
- H2O + NADP + L-Glutamate <=> NADPH + NH3 + 2-Oxoglutarate + H+ in the cytosol. L-Glutamate:NADP+ oxidoreductase (deaminating) (EC 1.4.1.3, 1.4.1.4), encoded by (Caproiciproducens_faecalis.CDS.608 and Caproiciproducens_faecalis.CDS.3476 and Caproiciproducens_faecalis.CDS.3476_mRNA and Caproiciproducens_faecalis.CDS.608_mRNA) or (Caproiciproducens_faecalis.CDS.282 and Caproiciproducens_faecalis.CDS.282_mRNA). Rhea 11615; KEGG R00248; MetaNetX MNXR100086.
- 2-Oxoglutarate + L-Aspartate <=> L-Glutamate + Oxaloacetate in the cytosol. L-Aspartate:2-oxoglutarate aminotransferase (EC 2.6.1.1), encoded by Caproiciproducens_faecalis.CDS.1864 and Caproiciproducens_faecalis.CDS.2849 and Caproiciproducens_faecalis.CDS.1864_mRNA and Caproiciproducens_faecalis.CDS.2981_mRNA and Caproiciproducens_faecalis.CDS.2981. Rhea 21827; KEGG R00355; MetaNetX MNXR96079.
- NADP + 2 L-Glutamate <=> NADPH + 2-Oxoglutarate + L-Glutamine + H+ in the cytosol. L-Glutamate:NADP+ oxidoreductase (transaminating) (EC 1.4.1.13), encoded by Caproiciproducens_faecalis.CDS.282 and Caproiciproducens_faecalis.CDS.282_mRNA. Rhea 15503, 11613; KEGG R00114; MetaNetX MNXR100291.
- H2O + L-Asparagine => NH3 + L-Aspartate in the cytosol. L-Asparagine amidohydrolase (EC 3.5.1.1, 3.5.1.38), encoded by Caproiciproducens_faecalis.CDS.3225_mRNA and Caproiciproducens_faecalis.CDS.3225. Rhea 21019, 21017; KEGG R00485; MetaNetX MNXR96056.
- ATP + L-Aspartate + Citrulline => PPi + AMP + 2 H+ + L-Argininosuccinate in the cytosol. L-Citrulline:L-aspartate ligase (AMP-forming) (EC 6.3.4.5), encoded by Caproiciproducens_faecalis.CDS.2910_mRNA and Caproiciproducens_faecalis.CDS.2910. Rhea 10935, 10933; KEGG R01954; MetaNetX MNXR95949, MNXR141914.
- L-Argininosuccinate <=> L-Arginine + Fumarate in the cytosol. 2-(Nomega-L-arginino)succinate arginine-lyase (fumarate-forming) (EC 4.3.2.1), encoded by Caproiciproducens_faecalis.CDS.2911 and Caproiciproducens_faecalis.CDS.145_mRNA and Caproiciproducens_faecalis.CDS.145 and Caproiciproducens_faecalis.CDS.2911_mRNA. Rhea 24023; KEGG R01086; MetaNetX MNXR95948.
- L-Aspartate <=> NH3 + Fumarate in the cytosol. L-Aspartate ammonia-lyase (EC 3.5.1.38, 4.3.1.1), encoded by Caproiciproducens_faecalis.CDS.431 and Caproiciproducens_faecalis.CDS.885 and Caproiciproducens_faecalis.CDS.431_mRNA and Caproiciproducens_faecalis.CDS.885_mRNA. Rhea 16604; KEGG R00490; MetaNetX MNXR96099.

Genes: Caproiciproducens_faecalis.CDS.3056, Caproiciproducens_faecalis.CDS.3056_mRNA, Caproiciproducens_faecalis.CDS.765, Caproiciproducens_faecalis.CDS.2911, Caproiciproducens_faecalis.CDS.145_mRNA, Caproiciproducens_faecalis.CDS.145, Caproiciproducens_faecalis.CDS.2911_mRNA, Caproiciproducens_faecalis.CDS.1371_mRNA, Caproiciproducens_faecalis.CDS.835_mRNA, Caproiciproducens_faecalis.CDS.1371, Caproiciproducens_faecalis.CDS.835, Caproiciproducens_faecalis.CDS.2918, Caproiciproducens_faecalis.CDS.2918_mRNA, Caproiciproducens_faecalis.CDS.3478_mRNA, Caproiciproducens_faecalis.CDS.3478, Caproiciproducens_faecalis.CDS.348, Caproiciproducens_faecalis.CDS.348_mRNA, Caproiciproducens_faecalis.CDS.3482_mRNA, Caproiciproducens_faecalis.CDS.3483_mRNA, Caproiciproducens_faecalis.CDS.3483, Caproiciproducens_faecalis.CDS.3482, Caproiciproducens_faecalis.CDS.608, Caproiciproducens_faecalis.CDS.3476, Caproiciproducens_faecalis.CDS.3476_mRNA, Caproiciproducens_faecalis.CDS.608_mRNA, Caproiciproducens_faecalis.CDS.282, Caproiciproducens_faecalis.CDS.282_mRNA, Caproiciproducens_faecalis.CDS.1864, Caproiciproducens_faecalis.CDS.2849, Caproiciproducens_faecalis.CDS.1864_mRNA, Caproiciproducens_faecalis.CDS.2981_mRNA, Caproiciproducens_faecalis.CDS.2981, Caproiciproducens_faecalis.CDS.2910_mRNA, Caproiciproducens_faecalis.CDS.2910, Caproiciproducens_faecalis.CDS.3225_mRNA, Caproiciproducens_faecalis.CDS.3225, Caproiciproducens_faecalis.CDS.431, Caproiciproducens_faecalis.CDS.885, Caproiciproducens_faecalis.CDS.431_mRNA, Caproiciproducens_faecalis.CDS.885_mRNA